Glycolysis / Gluconeogenesis in Faecalimonas nexilis
Subsystem of 29361.0 (lanl/friendlyNets), a genome-scale metabolic model of Faecalimonas nexilis. It holds 16 reactions and 39 genes.
The model file names no subsystems; reactions are grouped by the subsystem or pathway that their identifiers have in BiGG, VMH, KEGG or MetaCyc, so a group may be only a fragment of its pathway.

1. ATP:oxaloacetate carboxy-lyase (transphosphorylating;phosphoenolpyruvate-forming) (rxn00247_c0), EC 4.1.1.49
   Oxaloacetate + ATP => CO2 + Phosphoenolpyruvate + ADP  (cytosol)
   Genes: MCC3674186.1 or MCC3677406.1

2. 2-phospho-D-glycerate hydro-lyase (phosphoenolpyruvate-forming) (rxn00459_c0), EC 4.2.1.11
   2-Phospho-D-glycerate <=> H2O + Phosphoenolpyruvate  (cytosol)
   Genes: MCC3674807.1 or MCC3678298.1 or MCC3676745.1

3. Salicin 6-phosphate glucohydrolase (rxn03482_c0), EC 3.2.1.86
   H2O + Salicin-6P => beta-D-Glucose 6-phosphate + Saligenin  (cytosol)
   Genes: MCC3676983.1 or MCC3678304.1 or MCC3678858.1

4. beta-D-Glucose 6-phosphate ketol-isomerase (rxn02380_c0), EC 5.3.1.9
   beta-D-Glucose 6-phosphate <=> D-fructose-6-phosphate  (cytosol)
   Genes: MCC3677487.1 or MCC3677580.1

5. D-Glyceraldehyde-3-phosphate:NAD+ oxidoreductase(phosphorylating) (rxn00781_c0), EC 1.2.1.12, 1.2.1.59
   NAD + Phosphate + Glyceraldehyde3-phosphate <=> 1,3-Bisphospho-D-glycerate + NADH + H+  (cytosol)
   Genes: MCC3674358.1 or MCC3678927.1

6. ATP:3-phospho-D-glycerate 1-phosphotransferase (rxn01100_c0), EC 2.7.2.3
   ATP + 3-Phosphoglycerate <=> ADP + 1,3-Bisphospho-D-glycerate  (cytosol)
   Genes: MCC3674359.1 or MCC3678928.1

7. (S)-Lactate:NAD+ oxidoreductase (rxn00499_c0), EC 1.1.1.27
   NAD + L-Lactate <=> NADH + Pyruvate + H+  (cytosol)
   Genes: MCC3675580.1 or MCC3676028.1 or MCC3675650.1

8. ATP:pyruvate 2-O-phosphotransferase (rxn00148_c0), EC 2.7.1.40
   ATP + Pyruvate => ADP + Phosphoenolpyruvate + H+  (cytosol)
   Genes: MCC3674365.1 or MCC3675717.1

9. pyruvate:thiamin diphosphate acetaldehydetransferase (decarboxylating) (rxn00011_c0), EC 1.2.4.1, 2.2.1.6, 4.1.1.1
   Pyruvate + TPP + H+ => 2-Hydroxyethyl-ThPP + CO2  (cytosol)
   Genes: (MCC3676787.1 or MCC3674170.1 or MCC3675253.1) and (MCC3675679.1 or MCC3675819.1 or MCC3675252.1 or MCC3674169.1)

10. D-glyceraldehyde-3-phosphate aldose-ketose-isomerase (rxn00747_c0), EC 5.3.1.1
   Glyceraldehyde3-phosphate <=> Glycerone-phosphate  (cytosol)
   Genes: MCC3678929.1 or MCC3674360.1

11. Arbutin 6-phosphate glucohydrolase (rxn03481_c0), EC 3.2.1.86
   H2O + Arbutin-6P => Quinol + beta-D-Glucose 6-phosphate  (cytosol)
   Genes: MCC3676983.1 or MCC3678304.1 or MCC3678858.1

12. 2-Phospho-D-glycerate 2,3-phosphomutase (rxn01106_c0), EC 5.4.2.1, 5.4.2.11, 5.4.2.12
   2-Phospho-D-glycerate <=> 3-Phosphoglycerate  (cytosol)
   Genes: MCC3674362.1 or MCC3678935.1

13. Ethanol:NAD+ oxidoreductase (rxn00543_c0), EC 1.1.1.1, 1.1.1.71
   Ethanol + NAD <=> NADH + H+ + Acetaldehyde  (cytosol)
   Genes: MCC3677033.1 or MCC3678913.1 or MCC3674829.1

14. Acetaldehyde:NAD+ oxidoreductase (rxn00506_c0), EC 1.2.1.3, 1.2.1.5
   H2O + NAD + Acetaldehyde => NADH + Acetate + 2 H+  (cytosol)
   Genes: MCC3678588.1 or MCC3677938.1 or MCC3678912.1

15. D-glucose 1-epimerase (rxn01171_c0), EC 5.1.3.3
   D-Glucose <=> beta-D-Glucose  (cytosol)
   Genes: MCC3678192.1 or MCC3674846.1

16. D-glyceraldehyde 3-phosphate:NADP+ oxidoreductase (rxn00779_c0), EC 1.2.1.9
   H2O + NADP + Glyceraldehyde3-phosphate => NADPH + 2 H+ + 3-Phosphoglycerate  (cytosol)
   Genes: MCC3674521.1